699037.5 (emmamglass/PATHGENN): Glyoxylate and dicarboxylate metabolism
Organism: Clostridioides difficile M68
9 reactions and 19 genes.
The model file names no subsystems; reactions are grouped by the subsystem or pathway that their identifiers have in BiGG, VMH, KEGG or MetaCyc, so a group may be only a fragment of its pathway.
The model names genes by KEGG entries, such as cdf:CD630_07290. These are probably homologs, not this organism's own genes.

reaction | equation | compartment | EC | gene rule | PMID
Aminomethyltransferase | NAD + Glycine + Tetrahydrofolate <-> 5-10-Methylenetetrahydrofolate + NADH + CO2 + NH3 | cytosol | 1.4.4.2, 1.8.1.4, 2.1.2.10 | cdf:CD630_07290 or cdc:CD196_0040 or dsl:Dacsa_3563 or cdf:CD630_07230 or cdc:CD196_1580 or cdc:CD196_1581 | -
(R)-Glycerate:NADP+ oxidoreductase | Glycerate + NADP <-> Tartronate semialdehyde + NADPH + H+ | cytosol | 1.1.1.60 | cdc:CD196_2655 | -
2-Hydroxy-3-Oxopropionate Reductase | NAD + Glycerate <-> NADH + H+ + Tartronate semialdehyde | cytosol | 1.1.1.60 | cdc:CD196_2655 | -
Oxalate Decarboxylase | Oxalate + H+ -> CO2 + Formate | cytosol | 4.1.1.2 | bbar:RHAL1_03023 | -
Nad+ Oxidoreductase | NAD + Formate -> NADH + CO2 | cytosol | 1.17.1.9, 1.2.1.2 | laqu:R2C4_16760 or sth:STH3295 or tos:Theos_1375 or colw:A3Q33_18170 or sso:SSO1029 | -
2-Keto-4-Hydroxyglutaric Aldolase | 4-Hydroxy-2-oxoglutarate <-> Glyoxalate + Pyruvate | cytosol | 4.1.3.16, 4.1.3.42 | cdc:CD196_3441 | -
CAT | 2 H2O2 -> 2 H2O + O2 | cytosol | 1.11.1.21, 1.11.1.6 | rsa:RSal33209_0845 | -
Phosphoglycolate Phosphatase, Glyoxysomal | 2-Phosphoglycolate + H2O -> Phosphate + Glycolate | cytosol | 3.1.3.18 | cdc:CD196_3397 or cdc:CD196_2412 | -
(S)-2-Hydroxy-Acid Oxidase | Glycolate + O2 -> H2O2 + Glyoxalate | cytosol | 1.1.3.15 | bts:Btus_1991 or cdf:CD630_11730 | -

Genes: cdf:CD630_07290, cdc:CD196_0040, dsl:Dacsa_3563, cdf:CD630_07230, cdc:CD196_1580, cdc:CD196_1581, cdc:CD196_2655, bbar:RHAL1_03023, cdc:CD196_3441, laqu:R2C4_16760, sth:STH3295, tos:Theos_1375, colw:A3Q33_18170, sso:SSO1029, bts:Btus_1991, cdf:CD630_11730, rsa:RSal33209_0845, cdc:CD196_3397, cdc:CD196_2412